Pathway: Biosynthesis of secondary metabolites - Cuculus canorus (common cuckoo) (part 2 of 2)
KEGG pathway cuca01110
Organism: Cuculus canorus (common cuckoo) (Eukaryotes > Animals > Birds > other Neoaves)
Genes are placed on KEGG's reference pathway by orthology. The organism may not use every step.
Only part of this genome's gene assignments is listed here.

## Further reactions
  1,2-Diacyl-sn-glycerol <=> Phosphatidate. Phosphatidate + H2O <=> 1,2-Diacyl-sn-glycerol + Orthophosphate (R02239, EC 3.1.3.4). Catalysed by phospholipid phosphatase: PLPP1 (104054781), PLPP3 (104066576), 104067713; phosphatidate phosphatase LPIN: LPIN3 (104057061), LPIN1 (104058168), LPIN2 (104065486); diacylglycerol diphosphate phosphatase / phosphatidate phosphatase: PLPP4 (104067793), PLPP5 (104068576).
  Phosphatidylserine <=> Phosphatidylethanolamine. Phosphatidylserine <=> Phosphatidylethanolamine + CO2 (R02055, EC 4.1.1.65). Catalysed by phosphatidylserine decarboxylase: PISD (104068433).
  Phosphatidylethanolamine <=> Phosphatidate. Phosphatidylethanolamine + H2O <=> Ethanolamine + Phosphatidate (R02051, EC 3.1.4.4). Catalysed by phospholipase D1/2: PLD1 (104060914); phospholipase D3/4: PLD4 (104055893).
  Phosphatidate <=> CDP-diacylglycerol. CTP + Phosphatidate <=> Diphosphate + CDP-diacylglycerol (R01799, EC 2.7.7.41). Catalysed by phosphatidate cytidylyltransferase: CDS1 (104058092), CDS2 (104065521).
  Phosphatidylcholine <=> Phosphatidate. Phosphatidylcholine + H2O <=> Phosphatidate + Choline (R01310, EC 3.1.4.4). Catalysed by phospholipase D1/2: PLD1; phospholipase D3/4: PLD4.
  Phosphatidate <=> 1-Acyl-sn-glycerol 3-phosphate. Phosphatidate + CoA <=> 1-Acyl-sn-glycerol 3-phosphate + Acyl-CoA (R02241, EC 2.3.1.51). Catalysed by lysophosphatidate acyltransferase: 104057360, 104064916, AGPAT2 (104066946); lysocardiolipin and lysophospholipid acyltransferase: LCLAT1 (104060729); lysophospholipid acyltransferase 1/2: MBOAT1 (104062168), MBOAT2 (104063545); lysophosphatidic acid acyltransferase / lysophosphatidylinositol acyltransferase: AGPAT4 (104056466), AGPAT3 (104059247); lysophosphatidiate acyltransferase: AGPAT5 (104065344).
  1,2-Diacyl-sn-glycerol <=> Phosphatidate. ATP + 1,2-Diacyl-sn-glycerol <=> ADP + Phosphatidate (R02240, EC 2.7.1.107). Catalysed by diacylglycerol kinase (ATP): DGKH (104056515), DGKI (104058949), DGKQ (104059511), DGKK (104060521), DGKE (104061996), 104065255, DGKD (104066375), DGKZ (104067350), DGKB (104068005).
  Links Triacylglycerol and 1,2-Diacyl-sn-glycerol. Triacylglycerol + CoA <=> 1,2-Diacyl-sn-glycerol + Acyl-CoA (R02251, EC 2.3.1.20). Catalysed by diacylglycerol O-acyltransferase 2: 104054299, DGAT2 (104064126).
  Phosphatidylcholine <=> (9Z,12Z,15Z)-Octadecatrienoic acid. Phosphatidylcholine + H2O <=> 1-Acyl-sn-glycero-3-phosphocholine + (9Z,12Z,15Z)-Octadecatrienoic acid (R07859, EC 3.1.1.4). Catalysed by secretory phospholipase A2: 104055793, PROCA1 (104058719), PLA2G10 (104058778), 104060577, 104060578, PLA2G12A (104062879), PLA2G12B (104064291), PLA2G1B (104064553); phospholipase B1, membrane-associated: PLB1 (104062232); cytosolic phospholipase A2: PLA2G4A (104063273), 104067316, 104067320, 104067321, PLA2G4F (104067322), 104067363, 104067367, 104067368; calcium-independent phospholipase A2: PLA2G6 (104065883).
  Phosphatidylethanolamine <=> 1,2-Diacyl-sn-glycerol. Phosphatidylethanolamine + H2O <=> 1,2-Diacyl-sn-glycerol + Ethanolamine phosphate (R02052, EC 3.1.4.62). Catalysed by sphingomyelin synthase / ceramide phosphoethanolamine synthase / phosphatidylethanolamine phospholipase C: SGMS1 (104060035), SGMS2 (104062865); ceramide phosphoethanolamine synthase / phosphatidylethanolamine phospholipase C: SAMD8 (104067933).
  Phosphatidylethanolamine <=> Phosphatidyl-N-methylethanolamine. S-Adenosyl-L-methionine + Phosphatidylethanolamine <=> S-Adenosyl-L-homocysteine + Phosphatidyl-N-methylethanolamine (R02056, EC 2.1.1.17). Catalysed by phosphatidylethanolamine/phosphatidyl-N-methylethanolamine N-methyltransferase: PEMT (104062497).
  Phosphatidyl-N-methylethanolamine <=> Phosphatidyl-N-dimethylethanolamine. S-Adenosyl-L-methionine + Phosphatidyl-N-methylethanolamine <=> S-Adenosyl-L-homocysteine + Phosphatidyl-N-dimethylethanolamine (R03424, EC 2.1.1.71). Catalysed by phosphatidylethanolamine/phosphatidyl-N-methylethanolamine N-methyltransferase: PEMT.
  Phosphatidyl-N-dimethylethanolamine <=> Phosphatidylcholine. S-Adenosyl-L-methionine + Phosphatidyl-N-dimethylethanolamine <=> S-Adenosyl-L-homocysteine + Phosphatidylcholine (R01320, EC 2.1.1.71). Catalysed by phosphatidylethanolamine/phosphatidyl-N-methylethanolamine N-methyltransferase: PEMT.
  Phosphatidylethanolamine <=> 1,2-Diacyl-sn-glycerol. CDP-ethanolamine + 1,2-Diacyl-sn-glycerol <=> CMP + Phosphatidylethanolamine (R02057, EC 2.7.8.1). Catalysed by ethanolaminephosphotransferase: 104059971, SELENOI (104061773); choline/ethanolamine phosphotransferase: CEPT1 (104059000).
  Phosphatidylserine <=> Phosphatidylethanolamine. Phosphatidylethanolamine + L-Serine <=> Phosphatidylserine + Ethanolamine (R07376, EC 2.7.8.29). Catalysed by phosphatidylserine synthase 2: PTDSS2 (104057225).
  ADP <=> ATP. ATP + NDP <=> ADP + Nucleoside triphosphate (R00331, EC 2.7.4.6). Catalysed by nucleoside-diphosphate kinase: NME7 (104055839), 104061926, 104061927, NME6 (104066098), NME4 (104068138), NME3 (104068195); adenylate/nucleoside-diphosphate kinase: AK9 (104062758).
  L-Ornithine <=> L-Glutamate 5-semialdehyde. L-Ornithine + 2-Oxoglutarate <=> L-Glutamate 5-semialdehyde + L-Glutamate (R00667, EC 2.6.1.13). Catalysed by ornithine--oxo-acid transaminase: OAT (104058554).
  L-Glutamate 5-semialdehyde <=> L-Glutamyl 5-phosphate. L-Glutamate 5-semialdehyde + Orthophosphate + NADP+ <=> L-Glutamyl 5-phosphate + NADPH + H+ (R03313, EC 1.2.1.41). Catalysed by delta-1-pyrroline-5-carboxylate synthetase: ALDH18A1.
  L-Ornithine <=> Putrescine. L-Ornithine <=> Putrescine + CO2 (R00670, EC 4.1.1.17). Catalysed by ornithine decarboxylase: ODC1 (104058173).
  N-Methylputrescine <=> 1-Methylpyrrolinium. N-Methylputrescine + Oxygen + H+ <=> 1-Methylpyrrolinium + Hydrogen peroxide + Ammonia (R04027, EC 1.4.3.21). Catalysed by primary-amine oxidase: 104054460, AOC3.
  S-Adenosylmethioninamine + Putrescine <=> Spermidine. S-Adenosylmethioninamine + Putrescine <=> 5'-Methylthioadenosine + Spermidine (R01920, EC 2.5.1.16). Catalysed by spermidine synthase: SRM (104060595).
  sn-Glycerol 3-phosphate <=> Glycerone phosphate. sn-Glycerol 3-phosphate + NAD+ <=> Glycerone phosphate + NADH + H+ (R00842, EC 1.1.1.8). Catalysed by glycerol-3-phosphate dehydrogenase (NAD+): GPD1 (104055090), GPD1L (104067608), 104068636.
  sn-Glycerol 3-phosphate <=> Glycerone phosphate. sn-Glycerol 3-phosphate + FAD <=> Glycerone phosphate + FADH2 (R00848, EC 1.1.5.3). Catalysed by glycerol-3-phosphate dehydrogenase: GPD2 (104056187).
  sn-Glycerol 3-phosphate <=> 1-Acyl-sn-glycerol 3-phosphate. sn-Glycerol 3-phosphate + Acyl-CoA <=> 1-Acyl-sn-glycerol 3-phosphate + CoA (R00851, EC 2.3.1.15). Catalysed by glycerol-3-phosphate O-acyltransferase 1/2: GPAM (104067820); glycerol-3-phosphate O-acyltransferase 3/4: 104058074, 104058075, GPAT4 (104068529).
  D-Ribulose 5-phosphate <=> D-Xylulose 5-phosphate (R01529, EC 5.1.3.1). Catalysed by ribulose-phosphate 3-epimerase: RPE (104064580).
  4-Hydroxy-3-polyprenylbenzoate <=> 3,4-Dihydroxy-5-polyprenylbenzoate. 4-Hydroxy-3-polyprenylbenzoate + 2 Reduced [2Fe-2S] ferredoxin + Oxygen + 2 H+ <=> 3,4-Dihydroxy-5-polyprenylbenzoate + 2 Oxidized [2Fe-2S] ferredoxin + H2O (R08770, EC 1.14.15.45). Catalysed by 4-hydroxy-3-polyprenylbenzoate 5-hydroxylase / 2-methoxy-6-polyprenylphenol 4-hydroxylase: COQ6 (104061658).
  3,4-Dihydroxy-5-polyprenylbenzoate <=> 3-Methoxy-4-hydroxy-5-polyprenylbenzoate. 3,4-Dihydroxy-5-polyprenylbenzoate + S-Adenosyl-L-methionine <=> 3-Methoxy-4-hydroxy-5-polyprenylbenzoate + S-Adenosyl-L-homocysteine (R08771, EC 2.1.1.114). Catalysed by polyprenyldihydroxybenzoate methyltransferase / 3-demethylubiquinol 3-O-methyltransferase: COQ3 (104062428).
  3-Methoxy-4-hydroxy-5-polyprenylbenzoate <=> 2-Polyprenyl-6-methoxyphenol. 3-Methoxy-4-hydroxy-5-polyprenylbenzoate <=> 2-Polyprenyl-6-methoxyphenol + CO2 (R08772, EC 4.1.1.130). Catalysed by 4-hydroxy-3-methoxy-5-polyprenylbenzoate decarboxylase: COQ4 (104066783).
  2-Polyprenyl-6-methoxyphenol <=> 2-Polyprenyl-6-methoxy-1,4-benzoquinone. 2-Polyprenyl-6-methoxyphenol + Oxygen <=> 2-Polyprenyl-6-methoxy-1,4-benzoquinone + H2O (R08773, EC 1.14.13.-). Catalysed by 4-hydroxy-3-polyprenylbenzoate 5-hydroxylase / 2-methoxy-6-polyprenylphenol 4-hydroxylase: COQ6.
  2-Polyprenyl-6-methoxy-1,4-benzoquinone <=> 2-Polyprenyl-3-methyl-6-methoxy-1,4-benzoquinone. 2-Polyprenyl-6-methoxy-1,4-benzoquinone + S-Adenosyl-L-methionine <=> 2-Polyprenyl-3-methyl-6-methoxy-1,4-benzoquinone + S-Adenosyl-L-homocysteine (R08774). Catalysed by 2-methoxy-6-polyprenyl-1,4-benzoquinol methylase: COQ5.
  2-Polyprenyl-3-methyl-6-methoxy-1,4-benzoquinone <=> 2-Polyprenyl-3-methyl-5-hydroxy-6-methoxy-1,4-benzoquinone. 2-Polyprenyl-3-methyl-6-methoxy-1,4-benzoquinone + Reduced acceptor + Oxygen <=> 2-Polyprenyl-3-methyl-5-hydroxy-6-methoxy-1,4-benzoquinone + Acceptor + H2O (R08775, EC 1.14.13.-). Catalysed by 3-demethoxyubiquinol 3-hydroxylase: COQ7.
  2-Polyprenyl-3-methyl-5-hydroxy-6-methoxy-1,4-benzoquinone <=> Ubiquinone. 2-Polyprenyl-3-methyl-5-hydroxy-6-methoxy-1,4-benzoquinone + S-Adenosyl-L-methionine <=> Ubiquinone + S-Adenosyl-L-homocysteine (R08781, EC 2.1.1.64). Catalysed by polyprenyldihydroxybenzoate methyltransferase / 3-demethylubiquinol 3-O-methyltransferase: COQ3.
  2-Polyprenyl-3-methyl-6-methoxy-1,4-benzoquinone <=> 2-Polyprenyl-3-methyl-5-hydroxy-6-methoxy-1,4-benzoquinone. 2-Polyprenyl-3-methyl-6-methoxy-1,4-benzoquinone + NADH + Oxygen <=> 2-Polyprenyl-3-methyl-5-hydroxy-6-methoxy-1,4-benzoquinone + NAD+ + H2O (R13408, EC 1.14.13.253). Catalysed by 3-demethoxyubiquinone 3-hydroxylase (NADH): COQ7.
  D-Fructose 6-phosphate <=> D-Fructose 1,6-bisphosphate. ATP + D-Fructose 6-phosphate <=> ADP + D-Fructose 1,6-bisphosphate (R00756, EC 2.7.1.11). Catalysed by 6-phosphofructokinase 1: PFKM (104055635), PFKP (104057004), PFKL (104067419).
  D-Fructose 1,6-bisphosphate <=> Glycerone phosphate + D-Glyceraldehyde 3-phosphate (R01068, EC 4.1.2.13). Catalysed by fructose-bisphosphate aldolase, class I: ALDOC (104058649), ALDOA (104065026), ALDOB (104065710).
  D-Glyceraldehyde 3-phosphate <=> Glycerone phosphate (R01015, EC 5.3.1.1). Catalysed by triosephosphate isomerase (TIM): TPI1 (104064363).
  D-Glyceraldehyde 3-phosphate <=> 3-Phospho-D-glyceroyl phosphate. D-Glyceraldehyde 3-phosphate + Orthophosphate + NAD+ <=> 3-Phospho-D-glyceroyl phosphate + NADH + H+ (R01061, EC 1.2.1.12). Catalysed by glyceraldehyde 3-phosphate dehydrogenase (phosphorylating): GAPDH (104064377).
  D-Glyceraldehyde 3-phosphate + D-Fructose 6-phosphate <=> D-Erythrose 4-phosphate + D-Xylulose 5-phosphate. D-Fructose 6-phosphate + D-Glyceraldehyde 3-phosphate <=> D-Erythrose 4-phosphate + D-Xylulose 5-phosphate (R01067, EC 2.2.1.1). Catalysed by transketolase: TKT (104066715).
  D-Glyceraldehyde 3-phosphate + Sedoheptulose 7-phosphate <=> D-Xylulose 5-phosphate + D-Ribose 5-phosphate. Sedoheptulose 7-phosphate + D-Glyceraldehyde 3-phosphate <=> D-Ribose 5-phosphate + D-Xylulose 5-phosphate (R01641, EC 2.2.1.1). Catalysed by transketolase: TKT.
  D-Ribose 5-phosphate <=> 5-Phospho-alpha-D-ribose 1-diphosphate. ATP + D-Ribose 5-phosphate <=> AMP + 5-Phospho-alpha-D-ribose 1-diphosphate (R01049, EC 2.7.6.1). Catalysed by ribose-phosphate pyrophosphokinase: PRPS2 (104054890), PRPS1 (104069023).
  D-Ribose 5-phosphate <=> D-Ribulose 5-phosphate (R01056, EC 5.3.1.6). Catalysed by ribose 5-phosphate isomerase A: RPIA (104054938).
  D-Glyceraldehyde 3-phosphate + Sedoheptulose 7-phosphate <=> D-Erythrose 4-phosphate + D-Fructose 6-phosphate. Sedoheptulose 7-phosphate + D-Glyceraldehyde 3-phosphate <=> D-Erythrose 4-phosphate + D-Fructose 6-phosphate (R08575, EC 2.2.1.2). Catalysed by transaldolase: TALDO1 (104064428).
  D-Fructose 6-phosphate <=> D-Fructose 1,6-bisphosphate. D-Fructose 1,6-bisphosphate + H2O <=> D-Fructose 6-phosphate + Orthophosphate (R00762, EC 3.1.3.11). Catalysed by fructose-1,6-bisphosphatase I: 104059906, 104059936.
  L-2-Aminoadipate <=> 2-Oxoadipate. L-2-Aminoadipate + 2-Oxoglutarate <=> 2-Oxoadipate + L-Glutamate (R01939, EC 2.6.1.39). Catalysed by kynurenine/2-aminoadipate aminotransferase: AADAT (104058344).
  2-Oxoadipate <=> Glutaryl-CoA. 2-Oxoadipate + CoA + NAD+ <=> Glutaryl-CoA + CO2 + NADH + H+ (R01933, EC 1.2.1.-). Catalysed by dihydrolipoyl dehydrogenase: DLD; 2-oxoglutarate dehydrogenase E2 component (dihydrolipoamide succinyltransferase): DLST; 2-oxoadipate dehydrogenase E1 component: DHTKD1 (104066476).
  Glutaryl-CoA <=> Crotonoyl-CoA. Glutaryl-CoA + Electron-transferring flavoprotein <=> Crotonoyl-CoA + Reduced electron-transferring flavoprotein + CO2 (R02488, EC 1.3.8.6). Catalysed by glutaryl-CoA dehydrogenase: GCDH (104065393).
  L-2-Aminoadipate <=> L-2-Aminoadipate 6-semialdehyde. L-2-Aminoadipate 6-semialdehyde + NAD+ + H2O <=> L-2-Aminoadipate + NADH + H+ (R03102, EC 1.2.1.31). Catalysed by aldehyde dehydrogenase family 7 member A1: ALDH7A1.
  L-2-Aminoadipate <=> L-2-Aminoadipate 6-semialdehyde. L-2-Aminoadipate 6-semialdehyde + NADP+ + H2O <=> L-2-Aminoadipate + NADPH + H+ (R03103, EC 1.2.1.31). Catalysed by aldehyde dehydrogenase family 7 member A1: ALDH7A1.
  Cephalosporin C <=> (7R)-7-(5-Carboxy-5-oxopentanoyl)aminocephalosporinate. Cephalosporin C + H2O + Oxygen <=> (7R)-7-(5-Carboxy-5-oxopentanoyl)aminocephalosporinate + Ammonia + Hydrogen peroxide (R07400, EC 1.4.3.3). Catalysed by D-amino-acid oxidase: DAO (104058882).
  S-Adenosyl-L-methionine <=> S-Adenosylmethioninamine. S-Adenosyl-L-methionine + H+ <=> S-Adenosylmethioninamine + CO2 (R00178, EC 4.1.1.50). Catalysed by S-adenosylmethionine decarboxylase: AMD1 (104062745).
  L-Arginine <=> Urea + L-Ornithine. L-Arginine + H2O <=> L-Ornithine + Urea (R00551, EC 3.5.3.1). Catalysed by arginase: ARG2 (104062915).
  L-Arginine <=> L-Citrulline. 2 L-Arginine + 4 Oxygen + 3 NADPH + 3 H+ <=> 2 Nitric oxide + 2 L-Citrulline + 3 NADP+ + 4 H2O (R00557, EC 1.14.13.39). Catalysed by nitric-oxide synthase, brain: NOS1 (104056123); nitric-oxide synthase, inducible: NOS2 (104064984).
  L-Arginine <=> Agmatine. L-Arginine <=> Agmatine + CO2 (R00566, EC 4.1.1.19). Catalysed by arginine decarboxylase: AZIN2 (104060081).
  Propanoyl-CoA <=> (S)-Methylmalonyl-CoA. ATP + Propanoyl-CoA + HCO3- <=> ADP + Orthophosphate + (S)-Methylmalonyl-CoA (R01859, EC 6.4.1.3). Catalysed by propionyl-CoA carboxylase alpha subunit: PCCA (104057315); propionyl-CoA carboxylase beta subunit: PCCB (104066366).
  Isocitrate <=> 2-Oxoglutarate. Isocitrate + NAD+ <=> 2-Oxoglutarate + CO2 + NADH + H+ (R00709, EC 1.1.1.41). Catalysed by isocitrate dehydrogenase (NAD+): IDH3B (104055253), IDH3A (104056905), IDH3G (104059712).
  Isocitrate <=> Oxalosuccinate. Isocitrate + NADP+ <=> Oxalosuccinate + NADPH + H+ (R01899, EC 1.1.1.42). Catalysed by isocitrate dehydrogenase: IDH2 (104056419), IDH1 (104058267).
  Oxalosuccinate <=> 2-Oxoglutarate. Oxalosuccinate <=> 2-Oxoglutarate + CO2 (R00268, EC 1.1.1.42). Catalysed by isocitrate dehydrogenase: IDH2, IDH1.
  (S)-Malate <=> Fumarate. (S)-Malate <=> Fumarate + H2O (R01082, EC 4.2.1.2). Catalysed by fumarate hydratase, class II: FH (104061260).
  D-Glucose 1-phosphate <=> alpha-D-Glucose 6-phosphate (R00959, EC 5.4.2.2). Catalysed by phosphoglucomutase: PGM1 (104066557); phosphoglucomutase / phosphopentomutase: PGM2 (104064270).
  alpha-D-Glucose 6-phosphate <=> beta-D-Glucose 6-phosphate (R02739, EC 5.3.1.9). Catalysed by glucose-6-phosphate isomerase: GPI (104065463).
  beta-D-Glucose 6-phosphate <=> D-Glucono-1,5-lactone 6-phosphate. beta-D-Glucose 6-phosphate + NADP+ <=> D-Glucono-1,5-lactone 6-phosphate + NADPH + H+ (R02736, EC 1.1.1.363, 1.1.1.49). Catalysed by glucose-6-phosphate 1-dehydrogenase: G6PD (128849734); hexose-6-phosphate dehydrogenase: H6PD (104055577).
  D-Glucono-1,5-lactone 6-phosphate <=> 6-Phospho-D-gluconate. D-Glucono-1,5-lactone 6-phosphate + H2O <=> 6-Phospho-D-gluconate (R02035, EC 3.1.1.31). Catalysed by hexose-6-phosphate dehydrogenase: H6PD.
  6-Phospho-D-gluconate <=> D-Ribulose 5-phosphate. 6-Phospho-D-gluconate + NADP+ <=> D-Ribulose 5-phosphate + CO2 + NADPH + H+ (R01528, EC 1.1.1.44). Catalysed by 6-phosphogluconate dehydrogenase: PGD (104060542).
  6-Phospho-D-gluconate <=> D-Ribulose 5-phosphate. 6-Phospho-D-gluconate + NAD+ <=> D-Ribulose 5-phosphate + CO2 + NADH + H+ (R10221, EC 1.1.1.343). Catalysed by 6-phosphogluconate dehydrogenase: PGD.
  beta-D-Glucose 6-phosphate <=> D-Glucono-1,5-lactone 6-phosphate. beta-D-Glucose 6-phosphate + NAD+ <=> D-Glucono-1,5-lactone 6-phosphate + NADH + H+ (R10907, EC 1.1.1.363). Catalysed by glucose-6-phosphate 1-dehydrogenase: G6PD.
  alpha-D-Glucose 6-phosphate <=> beta-D-Fructose 6-phosphate (R02740, EC 5.3.1.9). Catalysed by glucose-6-phosphate isomerase: GPI.
  alpha-D-Glucose 6-phosphate <=> D-Fructose 6-phosphate (R13199, EC 5.3.1.9). Catalysed by glucose-6-phosphate isomerase: GPI.
  D-Glucose 1-phosphate <=> D-Glucose 6-phosphate (R08639, EC 5.4.2.2). Catalysed by phosphoglucomutase: PGM1.
  D-Glucose 6-phosphate <=> D-Glucose. ATP + D-Glucose <=> ADP + D-Glucose 6-phosphate (R00299, EC 2.7.1.1, 2.7.1.2). Catalysed by hexokinase: 104063104, HK1 (104063105), HK2 (104065319), HK3 (104065601); glucokinase: GCK (104067003).
  D-Glucono-1,5-lactone <=> D-Gluconic acid. D-Glucono-1,5-lactone + H2O <=> D-Gluconic acid (R01519, EC 3.1.1.17). Catalysed by gluconolactonase: RGN (104063714), 104063715.
  D-Gluconic acid <=> 6-Phospho-D-gluconate. ATP + D-Gluconic acid <=> ADP + 6-Phospho-D-gluconate (R01737, EC 2.7.1.12). Catalysed by gluconokinase: IDNK (104059919).
  D-Glucose 6-phosphate <=> D-Glucose. D-Glucose 6-phosphate + H2O <=> D-Glucose + Orthophosphate (R00303, EC 3.1.3.9). Catalysed by glucose-6-phosphatase: G6PC1 (104054388), G6PC2 (104054542), G6PC3 (104068296).
  D-Glucose 6-phosphate <=> D-Fructose 6-phosphate (R00771, EC 5.3.1.9). Catalysed by glucose-6-phosphate isomerase: GPI.
  D-Glucose 6-phosphate <=> 1D-myo-Inositol 3-phosphate (R07324, EC 5.5.1.4). Catalysed by myo-inositol-1-phosphate synthase: ISYNA1 (104065839).
  1D-myo-Inositol 3-phosphate <=> myo-Inositol. 1D-myo-Inositol 3-phosphate + H2O <=> myo-Inositol + Orthophosphate (R01187, EC 3.1.3.25). Catalysed by myo-inositol-1(or 4)-monophosphatase: IMPA2 (104065533), IMPA1 (104068095).
  Starch <=> D-Glucose 1-phosphate. Starch + Orthophosphate <=> Amylose + D-Glucose 1-phosphate (R02111, EC 2.4.1.1). Catalysed by glycogen phosphorylase: PYGL (104057419), PYGB (104060695), PYGM (128849881); glycogen debranching enzyme: AGL (104061567).
  Starch <=> Maltose + Dextrin. Starch <=> Dextrin + Maltose (R02112, EC 3.2.1.1). Catalysed by alpha-amylase: 104062448, 104062449, 128852943.
  Maltodextrin <=> Maltose. Maltodextrin + H2O <=> Maltose (R11262, EC 3.2.1.1). Catalysed by alpha-amylase: 104062448, 104062449, 128852943.
  Succinate <=> Succinyl-CoA. GTP + Succinate + CoA <=> GDP + Orthophosphate + Succinyl-CoA (R00432, EC 6.2.1.4). Catalysed by succinyl-CoA synthetase alpha subunit: SUCLG1 (104054914); succinyl-CoA synthetase beta subunit: SUCLA2 (104058221), SUCLG2 (104061230).
  Succinate <=> Succinyl-CoA. ITP + Succinate + CoA <=> IDP + Orthophosphate + Succinyl-CoA (R00727, EC 6.2.1.4). Catalysed by succinyl-CoA synthetase alpha subunit: SUCLG1; succinyl-CoA synthetase beta subunit: SUCLA2, SUCLG2.
  Succinate <=> Fumarate. Quinone + Succinate <=> Hydroquinone + Fumarate (R02164, EC 1.3.5.1). Catalysed by succinate dehydrogenase (ubiquinone) flavoprotein subunit: SDHA (104061117); succinate dehydrogenase (ubiquinone) iron-sulfur subunit: SDHB (104055102); succinate dehydrogenase (ubiquinone) cytochrome b560 subunit: SDHC (104066230); succinate dehydrogenase (ubiquinone) membrane anchor subunit: SDHD (104067217).
  L-Threonine <=> Glycine. L-Threonine <=> Glycine + Acetaldehyde (R00751, EC 4.1.2.48). Catalysed by threonine aldolase: 104057633.
  L-Threonine <=> 2-Oxobutanoate. L-Threonine <=> 2-Oxobutanoate + Ammonia (R00996, EC 4.3.1.19). Catalysed by threonine dehydratase: 104063056; L-serine/L-threonine ammonia-lyase: SDSL.
  Fe-coproporphyrin III <=> Coproporphyrin III. Fe-coproporphyrin III + 2 H+ <=> Coproporphyrin III + Fe2+ (R11329, EC 4.99.1.9). Catalysed by protoporphyrin/coproporphyrin ferrochelatase: FECH.
  Aminofructose 6-phosphate <=> Iminoerythrose 4-phosphate. Aminofructose 6-phosphate + D-Ribose 5-phosphate <=> Iminoerythrose 4-phosphate + Sedoheptulose 7-phosphate (R06590, EC 2.2.1.1). Catalysed by transketolase: TKT.
  Cadaverine <=> 5-Aminopentanal. Cadaverine + H2O + Oxygen <=> 5-Aminopentanal + Ammonia + Hydrogen peroxide (R06740, EC 1.4.3.21). Catalysed by primary-amine oxidase: 104054460, AOC3.
  AMP <=> ADP. ADP + H2O <=> AMP + Orthophosphate (R00122, EC 3.6.1.5). Catalysed by apyrase: 104059103, 104059134, 104059135, ENTPD1, ENTPD3.
  AMP <=> ADP. ATP + AMP <=> 2 ADP (R00127, EC 2.7.4.3). Catalysed by adenylate kinase: AK5 (104057532), AK7 (104057797), AK2 (104060082), AK4 (104066588), AK1 (104066778), AK8 (104066928); adenylate kinase: AK6 (104058740); adenylate/nucleoside-diphosphate kinase: AK9.
  AMP <=> IMP. AMP + H2O <=> IMP + Ammonia (R00181, EC 3.5.4.6). Catalysed by AMP deaminase: AMPD2 (104062306), AMPD1 (104067071), AMPD3 (104068865).
  IMP <=> 1-(5'-Phosphoribosyl)-5-formamido-4-imidazolecarboxamide. IMP + H2O <=> 1-(5'-Phosphoribosyl)-5-formamido-4-imidazolecarboxamide (R01127, EC 3.5.4.10). Catalysed by phosphoribosylaminoimidazolecarboxamide formyltransferase / IMP cyclohydrolase: ATIC (104067400).
  IMP <=> Xanthosine 5'-phosphate. IMP + NAD+ + H2O <=> Xanthosine 5'-phosphate + NADH + H+ (R01130, EC 1.1.1.205). Catalysed by IMP dehydrogenase: IMPDH2 (104063653).
  Xanthosine 5'-phosphate <=> Xanthine. Xanthosine 5'-phosphate + Diphosphate <=> Xanthine + 5-Phospho-alpha-D-ribose 1-diphosphate (R02142, EC 2.4.2.8). Catalysed by hypoxanthine phosphoribosyltransferase: HPRT1 (104060684), 104067229.
  Xanthosine 5'-phosphate <=> Xanthosine. Xanthosine 5'-phosphate + H2O <=> Xanthosine + Orthophosphate (R02719, EC 3.1.3.5). Catalysed by 5'-nucleotidase: NT5C1B (104056969), 104057924, NT5C2 (104059770), NT5C1A (104060075), NT5M (104062531), 104068908; 5'-nucleotidase: NT5E (104062688).
  Xanthosine <=> Xanthine. Xanthosine + Orthophosphate <=> Xanthine + alpha-D-Ribose 1-phosphate (R02297, EC 2.4.2.1). Catalysed by purine-nucleoside phosphorylase: 104068382, PNP (128850109).
  AMP <=> ADP. Nucleoside triphosphate + AMP <=> NDP + ADP (R00333, EC 2.7.4.10). Catalysed by nucleoside-triphosphate--adenylate kinase: AK3 (104056390).
  L-Asparagine <=> L-Aspartate. L-Asparagine + H2O <=> L-Aspartate + Ammonia (R00485, EC 3.5.1.1). Catalysed by L-asparaginase / beta-aspartyl-peptidase: ASRGL1 (104062660).
  Sulfate <=> Adenylyl sulfate. ATP + Sulfate <=> Diphosphate + Adenylyl sulfate (R00529, EC 2.7.7.4). Catalysed by 3'-phosphoadenosine 5'-phosphosulfate synthase: PAPSS2 (104060047), PAPSS1 (104062866).
  L-Asparagine <=> L-Aspartate. ATP + L-Aspartate + L-Glutamine + H2O <=> AMP + Diphosphate + L-Asparagine + L-Glutamate (R00578, EC 6.3.5.4). Catalysed by asparagine synthase (glutamine-hydrolysing): ASNS (104060910).
  N-Acetylornithine <=> L-Ornithine. N-Acetylornithine + H2O <=> Acetate + L-Ornithine (R00669, EC 3.5.1.14). Catalysed by aminoacylase: ACY1 (104066707).
  (S)-Lactate <=> Pyruvate. (S)-Lactate + NAD+ <=> Pyruvate + NADH + H+ (R00703, EC 1.1.1.27). Catalysed by L-lactate dehydrogenase: LDHB (104067078), 104068890.
  Ethanol <=> Acetaldehyde. Ethanol + NADP+ <=> Acetaldehyde + NADPH + H+ (R00746, EC 1.1.1.2). Catalysed by alcohol dehydrogenase (NADP+): AKR1A1 (104060208).
  Ethanol <=> Acetaldehyde. Ethanol + NAD+ <=> Acetaldehyde + NADH + H+ (R00754, EC 1.1.1.1). Catalysed by S-(hydroxymethyl)glutathione dehydrogenase / alcohol dehydrogenase: 104055303; alcohol dehydrogenase 1/7: 104055304, 128851987, 128852019, 128852022.
  5-Phosphoribosylamine <=> 5-Phospho-alpha-D-ribose 1-diphosphate. 5-Phosphoribosylamine + Diphosphate + L-Glutamate <=> L-Glutamine + 5-Phospho-alpha-D-ribose 1-diphosphate + H2O (R01072, EC 2.4.2.14). Catalysed by amidophosphoribosyltransferase: PPAT (104067155).
  L-Leucine <=> 4-Methyl-2-oxopentanoate. L-Leucine + 2-Oxoglutarate <=> 4-Methyl-2-oxopentanoate + L-Glutamate (R01090, EC 2.6.1.42). Catalysed by branched-chain amino acid aminotransferase: BCAT1, 128849802.
  Butanoyl-CoA <=> Crotonoyl-CoA. Butanoyl-CoA + FAD <=> FADH2 + Crotonoyl-CoA (R01175, EC 1.3.3.6, 1.3.8.1, 1.3.8.7). Catalysed by acyl-CoA oxidase: ACOX1, ACOX3; butyryl-CoA dehydrogenase: ACADS (104068463); acyl-CoA dehydrogenase: ACADM (104061574); short-chain 2-methylacyl-CoA dehydrogenase: ACADSB (104058550).
  alpha-D-Glucose <=> beta-D-Glucose (R01602, EC 5.1.3.3). Catalysed by aldose 1-epimerase: GALM (104055464).
  beta-D-Glucose <=> beta-D-Glucose 6-phosphate. ATP + beta-D-Glucose <=> ADP + beta-D-Glucose 6-phosphate (R01600, EC 2.7.1.1, 2.7.1.2). Catalysed by hexokinase: 104063104, HK1, HK2, HK3; glucokinase: GCK.
  beta-D-Glucose <=> beta-D-Glucose 6-phosphate. beta-D-Glucose + ADP <=> beta-D-Glucose 6-phosphate + AMP (R09086, EC 2.7.1.147). Catalysed by ADP-dependent glucokinase: ADPGK (104066322).
  alpha-D-Glucose <=> alpha-D-Glucose 6-phosphate. ATP + alpha-D-Glucose <=> ADP + alpha-D-Glucose 6-phosphate (R01786, EC 2.7.1.1, 2.7.1.2). Catalysed by hexokinase: 104063104, HK1, HK2, HK3; glucokinase: GCK.
  (S)-3-Hydroxybutanoyl-CoA <=> Acetoacetyl-CoA. (S)-3-Hydroxybutanoyl-CoA + NAD+ <=> Acetoacetyl-CoA + NADH + H+ (R01975, EC 1.1.1.35). Catalysed by 3-hydroxyacyl-CoA dehydrogenase: HADH (104062884); enoyl-CoA hydratase / 3-hydroxyacyl-CoA dehydrogenase / 3,2-trans-enoyl-CoA isomerase: EHHADH (104066360).
  2-Hexaprenyl-3-methyl-5-hydroxy-6-methoxy-1,4-benzoquinone <=> Ubiquinone-6. 2-Hexaprenyl-3-methyl-5-hydroxy-6-methoxy-1,4-benzoquinone + S-Adenosyl-L-methionine <=> Ubiquinone-6 + S-Adenosyl-L-homocysteine (R02175, EC 2.1.1.64). Catalysed by polyprenyldihydroxybenzoate methyltransferase / 3-demethylubiquinol 3-O-methyltransferase: COQ3.
  Bilirubin <=> Bilirubin beta-diglucuronide. 2 UDP-glucuronate + Bilirubin <=> 2 UDP + Bilirubin beta-diglucuronide (R02389, EC 2.4.1.17). Catalysed by glucuronosyltransferase: 104059592, 104059593, 104059595, 104059596, 104059597, 104059598, 104059600, 104064696.
  Bilirubin beta-diglucuronide <=> D-Urobilinogen. Bilirubin beta-diglucuronide + 2 H2O + 3 Reduced acceptor <=> D-Urobilinogen + 2 D-Glucuronate + 3 Acceptor (R04979, EC 3.2.1.31). Catalysed by beta-glucuronidase: GUSB (104057340).
  Bilirubin <=> Biliverdin. Bilirubin + NAD+ <=> Biliverdin + NADH + H+ (R02391, EC 1.3.1.24). Catalysed by biliverdin reductase: BLVRA (104065936).
  Bilirubin <=> Biliverdin. Bilirubin + NADP+ <=> Biliverdin + NADPH + H+ (R02393, EC 1.3.1.24). Catalysed by biliverdin reductase: BLVRA.
  Prunasin <=> Mandelonitrile. Prunasin + H2O <=> Mandelonitrile + D-Glucose (R02558, EC 3.2.1.21). Catalysed by beta-glucosidase: 104065367; beta-glucosidase: 104063302.
  Long-chain acyl-CoA <=> Long-chain fatty acid. Long-chain acyl-CoA + H2O <=> Long-chain fatty acid + CoA (R09450, EC 3.1.2.2). Catalysed by acyl-coenzyme A thioesterase 1/2/4: 104061982, 104061993, 104067317; acyl-coenzyme A thioesterase 7: ACOT7 (104059868).
  Long-chain acyl-CoA <=> Long-chain alcohol. Long-chain acyl-CoA + 2 NADPH + 2 H+ <=> Long-chain alcohol + 2 NADP+ + CoA (R10104, EC 1.2.1.84). Catalysed by alcohol-forming fatty acyl-CoA reductase: FAR1 (104061829), FAR2 (104066631).
  Prunasin <=> Amygdalin. Prunasin + D-Glucose <=> Amygdalin + H2O (R02985, EC 3.2.1.21). Catalysed by beta-glucosidase: 104065367; beta-glucosidase: 104063302.
  (S)-3-Hydroxybutanoyl-CoA <=> Crotonoyl-CoA. (S)-3-Hydroxybutanoyl-CoA <=> Crotonoyl-CoA + H2O (R03026, EC 4.2.1.17). Catalysed by enoyl-CoA hydratase: ECHS1 (104060052); enoyl-CoA hydratase / 3-hydroxyacyl-CoA dehydrogenase / 3,2-trans-enoyl-CoA isomerase: EHHADH; enoyl-CoA hydratase / long-chain 3-hydroxyacyl-CoA dehydrogenase: HADHA (104061801).
  (S)-2-Methylbutanoyl-CoA <=> 2-Methylbut-2-enoyl-CoA. (S)-2-Methylbutanoyl-CoA + Acceptor <=> 2-Methylbut-2-enoyl-CoA + Reduced acceptor (R03172, EC 1.3.8.1, 1.3.8.5, 1.3.8.7). Catalysed by butyryl-CoA dehydrogenase: ACADS; acyl-CoA dehydrogenase: ACADM; short-chain 2-methylacyl-CoA dehydrogenase: ACADSB.
  Links (S)-2-Methylbutanoyl-CoA and CoA. (S)-2-Methylbutanoyl-CoA + Enzyme N6-(dihydrolipoyl)lysine <=> CoA + [Dihydrolipoyllysine-residue (2-methylpropanoyl)transferase] S-(2-methylbutanoyl)dihydrolipoyllysine (R03174, EC 2.3.1.168). Catalysed by 2-oxoisovalerate dehydrogenase E2 component (dihydrolipoyl transacylase): DBT (104061584).
  Calcidiol <=> Vitamin D3. Calcidiol + [Oxidized NADPH---hemoprotein reductase] + H2O <=> Vitamin D3 + [Reduced NADPH---hemoprotein reductase] + Oxygen (R03611, EC 1.14.14.24). Catalysed by vitamin D 25-hydroxylase: 104068952.
  5-Phosphoribosylamine <=> 5'-Phosphoribosylglycinamide. ATP + 5-Phosphoribosylamine + Glycine <=> ADP + Orthophosphate + 5'-Phosphoribosylglycinamide (R04144, EC 6.3.4.13). Catalysed by phosphoribosylamine--glycine ligase / phosphoribosylglycinamide formyltransferase / phosphoribosylformylglycinamidine cyclo-ligase: GART (104064755), 104064788.
  5'-Phosphoribosylglycinamide <=> 5'-Phosphoribosyl-N-formylglycinamide. 10-Formyltetrahydrofolate + 5'-Phosphoribosylglycinamide <=> Tetrahydrofolate + 5'-Phosphoribosyl-N-formylglycinamide (R04325, EC 2.1.2.2). Catalysed by phosphoribosylamine--glycine ligase / phosphoribosylglycinamide formyltransferase / phosphoribosylformylglycinamidine cyclo-ligase: GART, 104064788.
  2-(Formamido)-N1-(5'-phosphoribosyl)acetamidine <=> Aminoimidazole ribotide. ATP + 2-(Formamido)-N1-(5'-phosphoribosyl)acetamidine <=> ADP + Orthophosphate + Aminoimidazole ribotide (R04208, EC 6.3.3.1). Catalysed by phosphoribosylamine--glycine ligase / phosphoribosylglycinamide formyltransferase / phosphoribosylformylglycinamidine cyclo-ligase: GART, 104064788.
  1-(5'-Phosphoribosyl)-5-amino-4-(N-succinocarboxamide)-imidazole <=> 1-(5'-Phosphoribosyl)-5-amino-4-imidazolecarboxamide. 1-(5'-Phosphoribosyl)-5-amino-4-(N-succinocarboxamide)-imidazole <=> Fumarate + 1-(5'-Phosphoribosyl)-5-amino-4-imidazolecarboxamide (R04559, EC 4.3.2.2). Catalysed by adenylosuccinate lyase: ADSL (104055509).
  1-(5'-Phosphoribosyl)-5-amino-4-imidazolecarboxamide <=> 1-(5'-Phosphoribosyl)-5-formamido-4-imidazolecarboxamide. 10-Formyltetrahydrofolate + 1-(5'-Phosphoribosyl)-5-amino-4-imidazolecarboxamide <=> Tetrahydrofolate + 1-(5'-Phosphoribosyl)-5-formamido-4-imidazolecarboxamide (R04560, EC 2.1.2.3). Catalysed by phosphoribosylaminoimidazolecarboxamide formyltransferase / IMP cyclohydrolase: ATIC.
  (2S,3S)-3-Hydroxy-2-methylbutanoyl-CoA <=> 2-Methylacetoacetyl-CoA. (2S,3S)-3-Hydroxy-2-methylbutanoyl-CoA + NAD+ <=> 2-Methylacetoacetyl-CoA + NADH + H+ (R04203, EC 1.1.1.178, 1.1.1.35). Catalysed by 3-hydroxyacyl-CoA dehydrogenase: HADH; enoyl-CoA hydratase / 3-hydroxyacyl-CoA dehydrogenase / 3,2-trans-enoyl-CoA isomerase: EHHADH; 3-hydroxyacyl-CoA dehydrogenase / 3-hydroxy-2-methylbutyryl-CoA dehydrogenase: HSD17B10 (104067759).
  (2S,3S)-3-Hydroxy-2-methylbutanoyl-CoA <=> 2-Methylbut-2-enoyl-CoA. (2S,3S)-3-Hydroxy-2-methylbutanoyl-CoA <=> 2-Methylbut-2-enoyl-CoA + H2O (R04204, EC 4.2.1.17). Catalysed by enoyl-CoA hydratase: ECHS1; enoyl-CoA hydratase / 3-hydroxyacyl-CoA dehydrogenase / 3,2-trans-enoyl-CoA isomerase: EHHADH; enoyl-CoA hydratase / long-chain 3-hydroxyacyl-CoA dehydrogenase: HADHA.
  Lathosterol <=> 7-Dehydrocholesterol. Lathosterol + 2 Ferrocytochrome b5 + Oxygen + 2 H+ <=> 7-Dehydrocholesterol + 2 Ferricytochrome b5 + 2 H2O (R07215, EC 1.14.19.20). Catalysed by Delta7-sterol 5-desaturase: SC5D.
  1,7-Dimethylxanthine <=> 5-Acetylamino-6-formylamino-3-methyluracil (R07940, EC 2.3.1.5). Catalysed by arylamine N-acetyltransferase: 104059382, 104059383, 104059384.
  1,7-Dimethylxanthine <=> 1,7-Dimethyluric acid. 1,7-Dimethylxanthine + Oxygen + H2O <=> 1,7-Dimethyluric acid + Hydrogen peroxide (R07977, EC 1.17.3.2). Catalysed by xanthine dehydrogenase/oxidase: XDH (104067044).
  alpha-D-Glucose <=> alpha-D-Glucose 6-phosphate. alpha-D-Glucose + ADP <=> alpha-D-Glucose 6-phosphate + AMP (R09085, EC 2.7.1.147). Catalysed by ADP-dependent glucokinase: ADPGK.
  Very-long-chain (3R)-3-hydroxyacyl-CoA <=> Very-long-chain 3-oxoacyl-CoA. Very-long-chain (3R)-3-hydroxyacyl-CoA + NADP+ <=> Very-long-chain 3-oxoacyl-CoA + NADPH + H+ (R10826, EC 1.1.1.330). Catalysed by 17beta-estradiol 17-dehydrogenase / very-long-chain 3-oxoacyl-CoA reductase: HSD17B12 (104067329).
  Very-long-chain (3R)-3-hydroxyacyl-CoA <=> Very-long-chain trans-2,3-dehydroacyl-CoA. Very-long-chain (3R)-3-hydroxyacyl-CoA <=> Very-long-chain trans-2,3-dehydroacyl-CoA + H2O (R10827, EC 4.2.1.134). Catalysed by very-long-chain (3R)-3-hydroxyacyl-CoA dehydratase: HACD1 (104057665), HACD4 (104063168), HACD3 (104065189), HACD2 (104067701).
  Very-long-chain trans-2,3-dehydroacyl-CoA <=> Very-long-chain acyl-CoA. Very-long-chain acyl-CoA + NADP+ <=> Very-long-chain trans-2,3-dehydroacyl-CoA + NADPH + H+ (R10828, EC 1.3.1.93). Catalysed by very-long-chain enoyl-CoA reductase: TECR (104061578).
  UDP-glucose <=> D-Glucose 1-phosphate. UDP-glucose + H2O <=> UMP + D-Glucose 1-phosphate (R00287, EC 3.6.1.9). Catalysed by ectonucleotide pyrophosphatase/phosphodiesterase family member 1/3: ENPP3 (104062588), ENPP1 (104062590).
  UDP-glucose <=> D-Glucose 1-phosphate. UTP + D-Glucose 1-phosphate <=> Diphosphate + UDP-glucose (R00289, EC 2.7.7.9). Catalysed by UTP--glucose-1-phosphate uridylyltransferase: UGP2 (104055407).
  UDP-glucose <=> Amylose. UDP-glucose + Amylose <=> UDP + Amylose (R00292, EC 2.4.1.11). Catalysed by glycogen synthase: GYS2 (104067086), GYS1 (128849797); glycogenin: GYG2 (104063728), GYG1 (104068769).
  D-Fructose <=> D-Fructose 6-phosphate. ATP + D-Fructose <=> ADP + D-Fructose 6-phosphate (R00760, EC 2.7.1.1). Catalysed by hexokinase: 104063104, HK1, HK2, HK3.
  Sucrose <=> D-Fructose. Sucrose + H2O <=> D-Fructose + D-Glucose (R00801, EC 3.2.1.20). Catalysed by alpha-glucosidase: 104056080; maltase-glucoamylase: SI (104056868), 104059944; lysosomal alpha-glucosidase: GAA (104059463), 104065991; neutral alpha-glucosidase C: GANC (104067371).
  (S)-3-Methyl-2-oxopentanoic acid + Enzyme N6-(lipoyl)lysine <=> [Dihydrolipoyllysine-residue (2-methylpropanoyl)transferase] S-(2-methylbutanoyl)dihydrolipoyllysine + CO2 (R04225, EC 1.2.4.4). Catalysed by 2-oxoisovalerate dehydrogenase E1 component subunit alpha: BCKDHA (104056942); 2-oxoisovalerate dehydrogenase E1 component subunit beta: BCKDHB (104062676).
  Episterol + 2 Ferrocytochrome b5 + Oxygen + 2 H+ <=> 5,7,24(28)-Ergostatrienol + 2 Ferricytochrome b5 + 2 H2O (R07505). Catalysed by Delta7-sterol 5-desaturase: SC5D.
  Enzyme N6-(dihydrolipoyl)lysine + NAD+ <=> Enzyme N6-(lipoyl)lysine + NADH + H+ (R07618, EC 1.8.1.4). Catalysed by dihydrolipoyl dehydrogenase: DLD.

## Other genes on the map
  PDHX (104068991): dihydrolipoamide dehydrogenase-binding protein of pyruvate dehydrogenase complex [K13997]
  BPNT2 (104061354): Golgi-resident adenosine 3',5'-bisphosphate 3'-phosphatase [K15759; EC 3.1.3.7]

## Modules complete in this genome
  C10-C20 isoprenoid biosynthesis, non-plant eukaryotes (M00367)
  Heme biosynthesis, animals and fungi, glycine => heme (M00868)
